Benzoate degradation in Corynebacterium glyciniphilum AJ 3170
Subsystem of KBase model GCF_000626675.1, a genome-scale metabolic model of Corynebacterium glyciniphilum AJ 3170. It holds 6 reactions and 12 genes.
The model file names no subsystems; reactions are grouped by the subsystem or pathway that their identifiers have in BiGG, VMH, KEGG or MetaCyc, so a group may be only a fragment of its pathway.

1. (S)-3-Hydroxybutanoyl-CoA:NADP+ oxidoreductase (rxn01452_c0), EC 1.1.1.157
   NADP + (S)-3-Hydroxybutyryl-CoA <-> NADPH + H+ + Acetoacetyl-CoA  (cytosol)
   Genes: CGLY_RS12600 and CGLY_RS10475 and CGLY_RS10415

2. Catechol:oxygen 1,2-oxidoreductase(decyclizing) (rxn00588_c0), EC 1.13.11.1
   O2 + Catechol -> 2 H+ + cis,cis-Muconate  (cytosol)
   Genes: CGLY_RS10770

3. Protocatechuate:oxygen 3,4-oxidoreductase (decyclizing) (rxn01192_c0), EC 1.13.11.3
   O2 + Protocatechuate -> 2 H+ + 3-Carboxy-cis,cis-muconate  (cytosol)
   Genes: CGLY_RS11710 or CGLY_RS11715

4. 2-Carboxy-2,5-dihydro-5-oxofuran-2-acetate lyase (decyclizing) (rxn02369_c0), EC 5.5.1.2
   4-Carboxymuconolactone <-> H+ + 3-Carboxy-cis,cis-muconate  (cytosol)
   Genes: CGLY_RS11705

5. 4-Carboxymuconolactone carboxy-lyase (rxn02483_c0), EC 4.1.1.44
   H+ + 4-Carboxymuconolactone -> CO2 + 3-oxoadipate-enol-lactone  (cytosol)
   Genes: CGLY_RS11700 and CGLY_RS05225 and CGLY_RS05235

6. 4-Carboxymethylbut-3-en-4-olide enol-lactonohydrolase (rxn02144_c0), EC 3.1.1.24
   H2O + 3-oxoadipate-enol-lactone -> H+ + 3-Oxoadipate  (cytosol)
   Genes: CGLY_RS01595 and CGLY_RS11635

Genes: CGLY_RS12600, CGLY_RS10475, CGLY_RS10415, CGLY_RS10770, CGLY_RS11710, CGLY_RS11715, CGLY_RS11700, CGLY_RS05225, CGLY_RS05235, CGLY_RS11705, CGLY_RS01595, CGLY_RS11635